GLUTAMATE METABOLISM in an organism or community that the file does not name
Subsystem of reduced_model_S1 (LewisLabUCSD/iCHO3K), a genome-scale metabolic model of an organism or community that the file does not name. It holds 8 reactions and 11 genes.

1. glutaminase (mitochondrial), EC 1.4.1.13, 1.4.7.1, 3.5.1.2
   h2o + l-glutamine → ammonium + l-glutamate(1-)  (mitochondrion)
   Genes: Gls or Gls2

2. glutamate dehydrogenase (NAD) (mitochondrial)
   h2o + l-glutamate(1-) + NAD+ ⇌ ammonium + H+ + 2-oxoglutarate + NADH  (mitochondrion)
   Genes: Glud1

3. glutamate dehydrogenase (NADP), mitochondrial, EC 1.4.1.13, 1.4.1.3, 1.4.1.4
   h2o + l-glutamate(1-) + NADP+ ⇌ ammonium + H+ + 2-oxoglutarate + NADPH  (mitochondrion)
   Genes: Glud1

4. glutathione oxidoreductase
   H+ + NADPH + oxidized glutathione → 2 reduced glutathione + NADP+  (cytosol)
   Genes: Gsr

5. glutathione oxidoreductase, EC 1.8.1.7
   H+ + NADPH + oxidized glutathione → NADP+ + 2 reduced glutathione  (mitochondrion)
   Genes: Gsr

6. 4-Aminobutyraldehyde:NAD+ oxidoreductase Urea cycle and metabolism of amino groups EC:1.2.1.3
   h2o + NADP+ + 4-aminobutanal ⇌ 2 H+ + NADPH + 4-aminobutanoate  (mitochondrion)
   Genes: LOC100757658 or Aldh2 or Aldh1b1 or Aldh9a1 or Aldh7a1

7. glutamine synthetase, EC 6.3.1.2
   atp c10h12n5o13p3 + ammonium + l-glutamate(1-) → H+ + l-glutamine + phosphate + adp c10h12n5o10p2  (cytosol)
   Genes: Glul or LOC100689337

8. glutaminase, EC 1.4.1.13, 1.4.7.1, 3.5.1.2
   h2o + l-glutamine → ammonium + l-glutamate(1-)  (cytosol)
   Genes: Gls

Genes: Glul, LOC100689337, Glud1, Gls, Gls2, Gsr, LOC100757658, Aldh2, Aldh1b1, Aldh9a1, Aldh7a1